A KEGG organism pathway
Organism: Pseudomonas oryzihabitans USDA-ARS-USMARC-56511 (Prokaryotes > Bacteria > other Gammaproteobacteria > Pseudomonas)
Genes are placed on KEGG's reference pathway by orthology. The organism may not use every step.

Genes:
- APT59_06285: DNA mismatch repair protein MutS [K03555]
- mutL (APT59_19590): DNA mismatch repair protein MutL [K03572]
- uvrD (APT59_21960): DNA helicase II [K03657; EC 5.6.2.4]
- sbcB (APT59_17105): exodeoxyribonuclease I [K01141; EC 3.1.11.1]
- APT59_16270: exodeoxyribonuclease VII large subunit [K03601; EC 3.1.11.6]
- APT59_19810: exodeoxyribonuclease VII small subunit [K03602; EC 3.1.11.6]
- APT59_17605: single-stranded-DNA-specific exonuclease RecJ [K07462; EC 3.1.-.-]
- APT59_02210: single-stranded DNA-binding protein [K03111]
- APT59_06195: DNA polymerase III subunit alpha [K02337; EC 2.7.7.7]
- APT59_00145: DNA polymerase III subunit beta [K02338; EC 2.7.7.7]
- APT59_09225: hypothetical protein [K02343; EC 2.7.7.7]
- APT59_05310: DNA polymerase III subunit delta [K02340; EC 2.7.7.7]
- APT59_15810: DNA polymerase III subunit delta' [K02341; EC 2.7.7.7]
- APT59_10915: DNA polymerase III subunit epsilon [K02342; EC 2.7.7.7]
- APT59_18540: DNA polymerase III subunit epsilon [K02342; EC 2.7.7.7]
- APT59_05050: DNA polymerase III subunit chi [K02339; EC 2.7.7.7]
- APT59_09210: DNA ligase (NAD(+)) LigA [K01972; EC 6.5.1.2]

This pathway is Mismatch repair - Pseudomonas oryzihabitans USDA-ARS-USMARC-56511.
KEGG pathway por03430
Class: Genetic Information Processing > Replication and repair

DNA mismatch repair (MMR) is a highly conserved biological pathway that plays a key role in maintaining genomic stability. MMR corrects DNA mismatches generated during DNA replication, thereby preventing mutations from becoming permanent in dividing cells. MMR also suppresses homologous recombination and was recently shown to play a role in DNA damage signaling. Defects in MMR are associated with genome-wide instability, predisposition to certain types of cancer including HNPCC, resistance to certain chemotherapeutic agents, and abnormalities in meiosis and sterility in mammalian systems. The Escherichia coli MMR pathway has been extensively studied and is well characterized. In E. coli, the mismatch-activated MutS-MutL-ATP complex licenses MutH to incise the nearest unmethylated GATC sequence. UvrD and an exonuclease generate a gap. This gap is filled by pol III and DNA ligase. The GATC sites are then methylated by Dam. Several human MMR proteins have been identified based on their homology to E. coli MMR proteins. These include human homologs of MutS and MutL. Although E. coli MutS and MutL proteins are homodimers, human MutS and MutL homologs are heterodimers. The role of hemimethylated dGATC sites as a signal for strand discrimination is not conserved from E. coli to human. Human MMR is presumed to be nick-directed in vivo, and is thought to discriminate daughter and template strands using a strand-specific nick.
